One subsystem of AGORA2 Bacillus cereus AH676, a genome-scale metabolic model of Bacillus cereus AH676, version 2.01: 45 reactions and 55 genes.

1. alcophosphamide:NAD+ oxidoreductase
   Aldophosphamide + H+ + NADH ⇌ Alcophosphamide + NAD+  (cytosol)
   Genes: WP_001158674.1 or WP_000644511.1 or WP_000901734.1 or WP_000645267.1 or BCERE0027_RS12130 or WP_000438848.1 or BCERE0027_RS10520 or BCERE0027_RS20185

2. benzene-1,4-dicarboxylate, NADH:oxygen oxidoreductase
   1,4-Benzenedicarboxylic acid + H+ + NADH + O2 → (3S,4R)-3,4-Dihydroxycyclohexa-1,5-diene-1,4-dicarboxylate + NAD+  (cytosol)
   Genes: WP_000947333.1

3. 2-carboxybenzaldehyde dehydrogenase
   H2O + NAD+ + o-Formylbenzoic acid ⇌ 2 H+ + NADH + Phthalate  (cytosol)
   Genes: WP_000591715.1 or BCERE0027_RS18120 or WP_000414846.1 or BCERE0027_RS11240

4. Cycloeucalenol lyase (cyclopropane-decyclizing)
   Cycloeucalenol ⇌ Obtusifoliol  (cytosol)
   Genes: WP_000216673.1

5. Cyclohexylamine:oxygen oxidoreductase (deaminating)
   Cyclohexylamine + H2O + O2 → Cyclohexanone + Hydrogen peroxide + Ammonium  (cytosol)
   Genes: WP_001138522.1 or BCERE0027_RS21130

6. cyclohexane-1,2-dione acylhydrolase (decyclizing)
   6-Oxohexanoate + H+ ⇌ Cyclohexan-1,2-dione + H2O  (cytosol)
   Genes: BCERE0027_RS01135 or WP_000673988.1

7. Acetyl-CoA:chloramphenicol O3-acetyltransferase
   Acetyl-CoA + Chloramphenicol ⇌ Chloramphenicol 3-acetate + CoA  (cytosol)
   Genes: BCERE0027_RS25860 or WP_001167639.1

8. cis-3-Chloro-2-propene-1-ol:NAD+ oxidoreductase
   cis-3-Chloro-2-propene-1-ol + NAD+ ⇌ cis-3-Chloroallyl aldehyde + H+ + NADH  (cytosol)
   Genes: BCERE0027_RS20185 or WP_001158674.1 or WP_000901734.1 or WP_000644511.1 or BCERE0027_RS12130 or WP_000645267.1 or WP_000438848.1 or BCERE0027_RS10520

9. Cyromazine hydrolase
   Cyclopropylmelamine + H2O + H+ ⇌ N-Cyclopropylammeline + Ammonium  (cytosol)
   Genes: BCERE0027_RS20400

10. N-Cyclopropylammeline Hydrolase
   N-Cyclopropylammeline + H2O + H+ ⇌ N-Cyclopropylammelide + Ammonium  (cytosol)
   Genes: BCERE0027_RS20400

11. N-Cyclopropylammelide Hydrolase
   N-Cyclopropylammelide + H2O + H+ ⇌ Cyanuric acid + Cyclopropylamine  (cytosol)
   Genes: BCERE0027_RS20400

12. Cephalosporin-C acetylhdrolase
   Cephalosporin C + H2O ⇌ Acetate + Deacetylcephalosporin C + H+  (cytosol)
   Genes: WP_000758849.1

13. Malonyl-CoA:3,4-dichloroaniline N-malonyltransferase
   3,4-Dichloroaniline + Malonyl-CoA ⇌ N-(3,4-Dichlorophenyl)-malonamate + CoA  (cytosol)
   Genes: WP_000129193.1 or BCERE0027_RS12345 or BCERE0027_RS16000

14. Dichloromethane chloride-lyase (chloride-hydrolysing)
   Dichloromethane + H2O ⇌ 2 Hydrochloric Acid + formaldehyde  (cytosol)
   Genes: BCERE0027_RS05830

15. formaldehyde:NAD+ oxidoreductase (mycothiol-formylating)
   formaldehyde + Mycothiol + NAD+ ⇌ H+ + NADH + S-Formylmycothiol  (cytosol)
   Genes: WP_000591715.1 or WP_000414846.1 or BCERE0027_RS18120 or BCERE0027_RS11240

16. 5,6-dihydro-5-fluorouracil amidohydrolase
   5,6-Dihydro-5-fluorouracil + H2O ⇌ alpha-Fluoro-beta-ureidopropionic acid + H+  (cytosol)
   Genes: BCERE0027_RS10365 or BCERE0027_RS14685 or BCERE0027_RS15780

17. 5-deoxy-5-fluorocytidine aminohydrolase
   5-Deoxy-5-fluorocytidine + H2O + H+ ⇌ 5-Deoxy-5-fluorouridine + Ammonium  (cytosol)
   Genes: BCERE0027_RS20115

18. S-adenosyl-L-methionine:erythromycin-D 3-O-methyltransferase
   S-Adenosyl-L-homocysteine + Erythromycin B + H+ ⇌ S-Adenosyl-L-methionine + Erythromycin D  (cytosol)
   Genes: BCERE0027_RS05880 or WP_000444381.1

19. S-adenosyl-L-methionine:erythromycin-C 3-O-methyltransferase
   S-Adenosyl-L-homocysteine + Erythromycin A + H+ ⇌ S-Adenosyl-L-methionine + Erythromycin C  (cytosol)
   Genes: WP_000444381.1 or BCERE0027_RS05880

20. ATP:5-fluorodeoxyuridine 5-phosphotransferase
   5-Fluorodeoxyuridine + ATP ⇌ 5-Fluorodeoxyuridine monophosphate + ADP  (cytosol)
   Genes: WP_000380499.1

21. 5-fluorouridine monophosphate:diphosphate phospho-alpha-D-ribosyl-transferase
   5-Fluorouracil + H+ + 5-Phospho-alpha-D-ribose 1-diphosphate ⇌ 5-Fluorouridine monophosphate + Diphosphate  (cytosol)
   Genes: BCERE0027_RS01455 or WP_000879025.1

22. ATP:guanidinoethyyl-methyl-phosphate phosphotransferase
   ATP + Guanidinoethyl methyl phosphate ⇌ ADP + H+ + N-Phosphoguanidinoethyl methyl phosphate  (cytosol)
   Genes: BCERE0027_RS18450

23. 2-hydroxybiphenyl-2-sulfinate sulfohydrolase
   H2O + 2-(2-Hydroxyphenyl)benzenesulfinate ⇌ 2-Hydroxybiphenyl + H+ + Sulfite  (cytosol)
   Genes: WP_002164440.1 or WP_001044710.1 or BCERE0027_RS18565

24. Trichloroethanol:NAD+ Oxidoreductase, EC 1.1.1.1
   Chloral Hydrate + H+ + NADH → Trichloroethanol + H2O + NAD+  (cytosol)
   Genes: BCERE0027_RS20185 or WP_001158674.1 or WP_000644511.1 or WP_000901734.1 or BCERE0027_RS12130 or WP_000645267.1 or WP_000438848.1 or BCERE0027_RS10520

25. 4-Hydroxymethylsalicylaldehyde: NAD+ Oxidoreductase
   2-Hydroxy-4-hydroxymethyl-benzaldehyde + H2O + NAD+ ⇌ 4-Hydroxymethylsalicylate + 2 H+ + NADH  (cytosol)
   Genes: WP_000591715.1 or BCERE0027_RS18120 or WP_000414846.1 or BCERE0027_RS11240

26. 1-Hydroxy-2-naphthaldehyde: NAD+ Oxidoreductase
   1-Hydroxy-2-naphthaldehyde + H2O + NAD+ ⇌ 1-Hydroxy-2-naphthoate + 2 H+ + NADH  (cytosol)
   Genes: WP_000414846.1 or BCERE0027_RS18120 or BCERE0027_RS11240 or WP_000591715.1

27. 2-hydroxy-6-oxocyclohexane-1-carbonyl-CoA hydrolase (decyclizing)
   6-Oxo-2-hydroxycyclohexane-1-carboxyl-CoA + H2O ⇌ 3-Hydroxypimelyl-CoA + H+  (cytosol)
   Genes: BCERE0027_RS27400 or WP_000053341.1

28. 4-hydroxy-5-phenyltetrahydro-1,3-oxazin-2-one:NAD+ oxidoreductase
   4-Hydroxy-5-phenyltetrahydro-1,3-oxazin-2-one + NAD+ ⇌ 5-Phenyl-1,3-oxazinane-2,4-dione + H+ + NADH  (cytosol)
   Genes: BCERE0027_RS20185 or BCERE0027_RS10520 or WP_001158674.1 or WP_000644511.1 or WP_000901734.1 or BCERE0027_RS12130 or WP_000645267.1 or WP_000438848.1

29. 3-Isopropylbut-3-enoyl-CoA thioesterase
   3-Isopropylbut-3-enoyl-CoA + H2O ⇌ 3-Isopropylbut-3-enoic acid + CoA + 2 H+  (cytosol)
   Genes: BCERE0027_RS27400 or WP_000053341.1

30. Isopenicillin N epimerase?è
   Isopenicillin N ⇌ Penicillin N  (cytosol)
   Genes: WP_000868669.1 or WP_001025567.1

31. 2-Ketocyclohexane-1-carboxyl-CoA Hydrolase
   2-Oxocyclohexane-1-carbonyl-CoA + H2O ⇌ 2 H+ + Pimeloyl-CoA  (cytosol)
   Genes: WP_000053341.1 or BCERE0027_RS27400

32. ATP:5-methyldeoxycytidine-5-phosphate phosphotransferase
   ATP + Deoxy-5-methylcytidylate ⇌ 5-Methyldeoxycytidine diphosphate + ADP  (cytosol)
   Genes: WP_000042668.1 or WP_001248059.1

33. 3-Methylsalicylaldehyde: NAD+ Oxidoreductase
   H2O + 2-Hydroxy-3-methylbenzaldehyde + NAD+ ⇌ 3-Methylsalicylate + 2 H+ + NADH  (cytosol)
   Genes: WP_000591715.1 or WP_000414846.1 or BCERE0027_RS18120 or BCERE0027_RS11240

34. 6-mercaptopurin:oxygen oxidoreductase
   Thiopurine + 2 H2O + 2 O2 → 6-Thiourate + 2 Hydrogen peroxide  (cytosol)
   Genes: WP_000940069.1

35. 1-Naphthaldehyde: NAD+ Oxidoreductase
   1-Naphthaldehyde + H2O + NAD+ ⇌ alpha-Naphthoic acid + 2 H+ + NADH  (cytosol)
   Genes: WP_000591715.1 or BCERE0027_RS18120 or WP_000414846.1 or BCERE0027_RS11240

36. 2-Naphthaldehyde: NAD+ Oxidoreductase
   2-Naphthaldehyde + H2O + NAD+ ⇌ beta-Naphthoic acid + 2 H+ + NADH  (cytosol)
   Genes: WP_000591715.1 or WP_000414846.1 or BCERE0027_RS11240 or BCERE0027_RS18120

37. Penicillin hydrolase
   H2O + Penicillin ⇌ H+ + Penicilloic acid  (cytosol)
   Genes: BCERE0027_RS15780 or BCERE0027_RS14685 or BCERE0027_RS10365

38. Penicillin G Hydrolase
   H2O + Penicillin G → Benzylpenicilloic acid + H+  (cytosol)
   Genes: BCERE0027_RS14685 or BCERE0027_RS15780 or BCERE0027_RS10365

39. Paraoxon Hydrolase
   H2O + Paraoxon ⇌ 4-nitrophenolate + Diethylphosphoric acid + H+  (cytosol)
   Genes: WP_000687394.1 or BCERE0027_RS06410

40. Parathion Hydrolase
   H2O + Parathion ⇌ 4-nitrophenolate + Diethylthiophosphoric acid + H+  (cytosol)
   Genes: BCERE0027_RS06410 or WP_000687394.1

41. 2-phenyl-1,3-propanediol monocarbamate:NAD+ oxidoreductase
   2-Phenyl-1,3-propanediol monocarbamate + NAD+ ⇌ 3-Carbamoyl-2-phenylpropionaldehyde + H+ + NADH  (cytosol)
   Genes: WP_000438848.1 or BCERE0027_RS12130 or WP_000645267.1 or WP_000644511.1 or WP_000901734.1 or WP_001158674.1 or BCERE0027_RS10520 or BCERE0027_RS20185

42. ATP:streptomycin 6-phosphotransferase
   ATP + Streptomycin ⇌ ADP + Streptomycin 6-phosphate  (cytosol)
   Genes: BCERE0027_RS00045 or BCERE0027_RS00050

43. trans-3-Chloro-2-propene-1-ol:NAD+ oxidoreductase
   NAD+ + trans-3-Chloro-2-propene-1-ol ⇌ H+ + NADH + trans-3-Chloroallyl aldehyde  (cytosol)
   Genes: BCERE0027_RS20185 or BCERE0027_RS10520 or WP_000901734.1 or WP_000644511.1 or WP_001158674.1 or WP_000438848.1 or BCERE0027_RS12130 or WP_000645267.1

44. 6-thioinosine 5-monophosphate:NAD+ oxidoreductase
   6-Thioinosine 5-monophosphate + H2O + NAD+ ⇌ 6-Thioxanthine 5-monophosphate + H+ + NADH  (cytosol)
   Genes: WP_000264088.1

45. ATP:viomycin O-phosphotransferase
   ATP + Viomycin ⇌ ADP + H+ + O-Phosphoviomycin  (cytosol)
   Genes: WP_000715464.1 or WP_000085781.1 or WP_000977679.1 or BCERE0027_RS19395

Subsystem: Xenobiotics metabolism